Lactobacillus acetotolerans strain BM-LA14527 (Tjmoutinho/Lactobacillus): Reactions with no subsystem (part 1 of 2)
Organism: Lactobacillus acetotolerans
254 reactions and 175 genes.

1. N-Acyl-L-aspartate amidohydrolase, EC 3.5.1.15
   H2O + N-Acyl-L-aspartate <=> L-Aspartate + Carboxylic acid  (cytosol)
   Genes: 1600_._6_._peg_._1408

2. aminopeptidase, EC 3.4.13.18
   H2O + gly-asp-L <=> Glycine + L-Aspartate  (cytosol)
   Genes: 1600_._6_._peg_._1472

3. Gly-Phe aminopeptidase, EC 3.4.11.2
   H2O + Gly-Phe <=> Glycine + L-Phenylalanine  (cytosol)
   Genes: 1600_._6_._peg_._1472

4. aminopeptidase, EC 3.4.13.18
   H2O + L-alanylglycine <=> Glycine + L-Alanine  (cytosol)
   Genes: 1600_._6_._peg_._1472

5. Gly-Try aminopeptidase, EC 3.4.11.2
   H2O + Gly-Tyr <=> Glycine + L-Tyrosine  (cytosol)
   Genes: 1600_._6_._peg_._1472

6. aminopeptidase, EC 3.4.13.18
   H2O + Gly-Gln <=> Glycine + L-Glutamine  (cytosol)
   Genes: 1600_._6_._peg_._1472

7. Gly-Cys aminopeptidase, EC 3.4.11.2
   H2O + Gly-Cys <=> Glycine + L-Cysteine  (cytosol)
   Genes: 1600_._6_._peg_._1472

8. methionyl aminopeptidase
   H2O + gly-glu-L <=> L-Glutamate + Glycine  (cytosol)
   Genes: 1600_._6_._peg_._1472

9. 10-Formyltetrahydrofolate:L-glutamate ligase (ADP-forming), EC 6.3.2.12, 6.3.2.17
   ATP + L-Glutamate + 10-Formyltetrahydrofolate => ADP + Phosphate + H+ + 10-Formyl-THF-L-glutamate  (cytosol)
   Genes: 1600_._6_._peg_._5 and 1600_._6_._peg_._5

10. methionyl aminopeptidase
   H2O + ala-L-glu-L <=> L-Glutamate + L-Alanine  (cytosol)
   Genes: 1600_._6_._peg_._1472

11. 4-Hydroxy-L-glutamate:2-oxoglutarate aminotransferase, EC 2.6.1.23
   2-Oxoglutarate + 4-Hydroxy-L-glutamate <=> L-Glutamate + 4-Hydroxy-2-oxoglutarate  (cytosol)
   Genes: 1600_._6_._peg_._1124

12. ATP:L-glutamate 1-phosphotransferase, EC 2.7.2.13
   ATP + L-Glutamate + H+ <=> ADP + L-Glutamyl 1-phosphate  (cytosol)
   Genes: 1600_._6_._peg_._459

13. GramPositiveBiomass auto biomass
   41.2914 ATP + 0.00793966 NAD + 0.00793966 NADP + 0.00793966 CoA + 0.00793966 FAD + 0.00793966 Pyridoxal phosphate + 0.00793966 S-Adenosyl-L-methionine + 0.261005 L-Glutamate + 0.00793966 Heme + 0.00793966 Mn2+ + 0.409331 Glycine + 0.00793966 Zn2+ + 0.267561 L-Alanine + 0.0424026 GTP + 0.323695 L-Lysine + 0.148326 L-Aspartate + 0.00793966 GSH + 0.00793966 Sulfate + 0.193398 L-Arginine + 0.0261242 CTP + 0.261005 L-Glutamine + 0.216753 L-Serine + 0.00793966 TPP + 0.00793966 Cu2+ + 0.113498 L-Methionine + 0.0282247 UTP + 0.00793966 Ca2+ + 0.0544956 L-Tryptophan + 0.176189 L-Phenylalanine + 41.257 H+ + 0.11104 L-Tyrosine + 0.056954 L-Cysteine + 0.00793966 Tetrahydrofolate + 0.00793966 Cl- + 0.34746 L-Leucine + 0.0171181 dATP + 0.00793966 Putrescine + 0.0819482 L-Histidine + 0.161028 L-Proline + 0.148326 L-Asparagine + 0.00793966 Co2+ + 0.307716 L-Valine + 0.186842 L-Threonine + 0.00793966 Calomide + 0.00793966 10-Formyltetrahydrofolate + 0.00793966 K+ + 0.00793966 Riboflavin + 0.00975911 dGTP + 0.00793966 Mg + 0.00793966 Spermidine + 0.270429 L-Isoleucine + 0.00793966 5-Methyltetrahydrofolate + 0.00975911 dCTP + 0.0171181 TTP + 0.00793966 Siroheme + 0.00180606 Bactoprenyl diphosphate + 0.00793966 Fe2+ + 0.00793966 fe3 + 0.00180606 tcam + 0.00793966 ACP + 0.00793966 2-Demethylmenaquinone 8 + 0.00793966 Menaquinone 8 + 0.00858713 phosphatidylethanolamine dioctadecanoyl + 0.00858713 Phosphatidylglycerol dioctadecanoyl + 0.00793966 Ubiquinone-8 + 0.00180606 Peptidoglycan polymer (n subunits) + 0.00180606 glycerol teichoic acid (n=45), linked, unsubstituted + 0.00180606 glycerol teichoic acid (n=45), linked, D-ala substituted + 0.00180606 glycerol teichoic acid (n=45), linked, glucose substituted + 0.00858713 Diisoheptadecanoylphosphatidylethanolamine + 0.00858713 Dianteisoheptadecanoylphosphatidylethanolamine + 0.00858713 Diisoheptadecanoylphosphatidylglycerol + 0.00858713 Dianteisoheptadecanoylphosphatidylglycerol + 0.00180606 Stearoyllipoteichoic acid (n=24), linked, unsubstituted + 0.00180606 Isoheptadecanoyllipoteichoic acid (n=24), linked, unsubstituted + 0.00180606 Anteisoheptadecanoyllipoteichoic acid (n=24), linked, unsubstituted + 0.00180606 Stearoyllipoteichoic acid (n=24), linked, glucose substituted + 0.00180606 Isoheptadecanoyllipoteichoic acid (n=24), linked, glucose substituted + 0.00180606 Anteisoheptadecanoyllipoteichoic acid (n=24), linked, glucose substituted + 0.00180606 Stearoyllipoteichoic acid (n=24), linked, N-acetyl-D-glucosamine + 0.00180606 Isoheptadecanoyllipoteichoic acid (n=24), linked, N-acetyl-D-glucosamine + 0.00180606 Anteisoheptadecanoyllipoteichoic acid (n=24), linked, N-acetyl-D-glucosamine + 0.00180606 Stearoyllipoteichoic acid (n=24), linked, D-alanine substituted + 0.00180606 Isoheptadecanoyllipoteichoic acid (n=24), linked, D-alanine substituted + 0.00180606 Anteisoheptadecanoyllipoteichoic acid (n=24), linked, D-alanine substituted + 0.00858713 Stearoylcardiolipin (B. subtilis) + 0.00858713 Isoheptadecanoylcardiolipin (B. subtilis) + 0.00858713 Anteisoheptadecanoylcardiolipin (B. subtilis) + Protein biosynthesis + DNA replication + RNA transcription => 45.354 H2O + 41.257 ADP + 41.2491 Phosphate + 0.184901 PPi + 0.00793966 Dimethylbenzimidazole + 0.00793966 Cobinamide + Biomass + 0.00793966 apo-ACP + 0.00722423 Peptidoglycan polymer (n-1 subunits)  (cytosol)

14. Peptidoglycan subunit synthesis
   Undecaprenyl-diphospho-N-acetylmuramoyl--N-acetylglucosamine-L-ala-D-glu-meso-2-6-diaminopimeloyl-D-ala-D-ala + Peptidoglycan polymer (n-1 subunits) <=> Bactoprenyl diphosphate + Peptidoglycan polymer (n subunits)  (cytosol)
   Genes: 1600_._6_._peg_._1369 or 1600_._6_._peg_._573

15. Teichoic acid (unsubstituted) export, EC 3.6.3.40
   Prenol-45n teichoic acid + Peptidoglycan polymer (n-1 subunits) => H+ + Undecaprenylphosphate + glycerol teichoic acid (n=45), linked, unsubstituted  (cytosol)

16. Teichoic acid (D-alanine substituted) export, EC 3.6.3.40
   Prenol-45n teichoic acid-alanine substituted + Peptidoglycan polymer (n-1 subunits) => H+ + Undecaprenylphosphate + glycerol teichoic acid (n=45), linked, D-ala substituted  (cytosol)

17. Teichoic acid (glucose substituted) export, EC 3.6.3.40
   Prenol-45n teichoic acid-glucose substituted + Peptidoglycan polymer (n-1 subunits) => H+ + Undecaprenylphosphate + glycerol teichoic acid (n=45), linked, glucose substituted  (cytosol)

18. methionyl aminopeptidase
   H2O + ala-L-Thr-L <=> L-Alanine + L-Threonine  (cytosol)
   Genes: 1600_._6_._peg_._1472

19. aminopeptidase, EC 3.4.13.18
   H2O + Ala-Gln <=> L-Alanine + L-Glutamine  (cytosol)
   Genes: 1600_._6_._peg_._1472

20. aminopeptidase, EC 3.4.13.18
   H2O + ala-L-asp-L <=> L-Alanine + L-Aspartate  (cytosol)
   Genes: 1600_._6_._peg_._1472

21. aminopeptidase, EC 3.4.13.18
   H2O + Ala-His <=> L-Alanine + L-Histidine  (cytosol)
   Genes: 1600_._6_._peg_._1472

22. methionyl aminopeptidase
   H2O + H+ + met-L-ala-L <=> L-Alanine + L-Methionine  (cytosol)
   Genes: 1600_._6_._peg_._1472

23. aminopeptidase, EC 3.4.13.18
   H2O + Gly-Met <=> Glycine + L-Methionine  (cytosol)
   Genes: 1600_._6_._peg_._1472

24. Gly-Leu aminopeptidase, EC 3.4.11.2
   H2O + Gly-Leu <=> Glycine + L-Leucine  (cytosol)
   Genes: 1600_._6_._peg_._1472

25. Glycodeoxycholate amidohydrolase, EC 3.5.1.24
   H2O + Glycodeoxycholate <=> Glycine + Deoxycholate  (cytosol)
   Genes: 1600_._6_._peg_._682

26. methionyl aminopeptidase
   H2O + gly-asn-L <=> Glycine + L-Asparagine  (cytosol)
   Genes: 1600_._6_._peg_._1472

27. Taurodeoxycholate amidohydrolase, EC 3.5.1.24
   H2O + Taurodeoxycholate <=> Taurine + Deoxycholate  (cytosol)
   Genes: 1600_._6_._peg_._682

28. thiazole phosphate synthesis
   ATP + L-Tyrosine + L-Cysteine + 1-deoxy-D-xylulose5-phosphate => H2O + CO2 + PPi + AMP + L-Alanine + 2 H+ + 4-Methyl-5--2-phosphoethyl-thiazole + 4-Hydroxy-benzylalcohol  (cytosol)
   Genes: 1600_._6_._peg_._33

29. O-Acylcarnitine acylhydrolase, EC 3.1.1.28
   H2O + O-Acylcarnitine <=> Carboxylic acid + H+ + Carnitine  (cytosol)
   Genes: 1600_._6_._peg_._1441

30. isohexadecanoyl-lipoteichoic acid synthesis (n=24), linked, unsubstituted, EC 2.7.8.12
   24 CDPglycerol + Diglucosyl-1,2 diisohexadecanoylglycerol <=> 24 CMP + 24 H+ + Isohexadecanoyllipoteichoic acid (n=24), linked, unsubstituted  (cytosol)
   Genes: 1600_._6_._peg_._686

31. isohexadecanoyl-lipoteichoic acid synthesis (n=24), unlinked, D-alanine substituted
   24 ATP + 24 D-Alanine + Isohexadecanoyllipoteichoic acid (n=24), linked, unsubstituted => 24 PPi + 24 AMP + 48 H+ + Isohexadecanoyllipoteichoic acid (n=24), linked, D-alanine substituted  (cytosol)
   Genes: 1600_._6_._peg_._1579

32. isohexadecanoyl-lipoteichoic acid synthesis (n=24), linked, glucose substituted, EC 2.4.1.52
   24 UDP-glucose + Isohexadecanoyllipoteichoic acid (n=24), linked, unsubstituted <=> 24 UDP + Isohexadecanoyllipoteichoic acid (n=24), linked, glucose substituted  (cytosol)
   Genes: 1600_._6_._peg_._1308

33. [Acyl-carrier-protein] acetyltransferase
   CoA + Myristoyl-ACP <=> Myristoyl-CoA + ACP  (cytosol)
   Genes: 1600_._6_._peg_._943

34. stearyl-ACP:[acyl-carrier-protein] transferase, EC 2.3.1.3
   CoA + H+ + Octodecanoyl-ACP <=> strcoa + ACP  (cytosol)
   Genes: 1600_._6_._peg_._943

35. 13-methyl-tetra-decanoyl-ACP:[acyl-carrier-protein] transferase, EC 2.3.1.0
   CoA + 2 H+ + 13-methyl-tetra-decanoyl-ACP <=> fa3coa + ACP  (cytosol)
   Genes: 1600_._6_._peg_._943

36. 2-methylbutanoyl-CoA:[acyl-carrier-protein] transferase, EC 2.3.1.0
   2-Methylbutyryl-CoA + ACP <=> CoA + H+ + 2-methylbutyryl-ACP  (cytosol)
   Genes: 1600_._6_._peg_._943

37. 4-methyl-3-oxo-hexanoyl-ACP:malonyl-[acyl-carrier-protein] C-acyltransferase (decarboxylating), EC 2.3.1.0
   Malonyl-acyl-carrierprotein- + 2-methylbutyryl-ACP => CO2 + ACP + 4-methyl-3-oxo-hexanoyl-ACP  (cytosol)
   Genes: 1600_._6_._peg_._941 and 1600_._6_._peg_._945

38. 2-methylpropionyl-CoA:[acyl-carrier-protein] transferase, EC 2.3.1.0
   Isobutyryl-CoA + ACP <=> CoA + H+ + isobutyryl-ACP  (cytosol)
   Genes: 1600_._6_._peg_._943

39. 2-methylpropionyl-ACP:malonyl-[acyl-carrier-protein] C-acyltransferase (decarboxylating), EC 2.3.1.0
   Malonyl-acyl-carrierprotein- + isobutyryl-ACP => CO2 + ACP + 4-methyl-3-oxo-pentanoyl-ACP  (cytosol)
   Genes: 1600_._6_._peg_._941 and 1600_._6_._peg_._945

40. 14-methyl-hexa-decanoyl-ACP:[acyl-carrier-protein] transferase, EC 2.3.1.0
   CoA + 2 H+ + 14-methyl-hexa-decanoyl-ACP <=> fa12coa + ACP  (cytosol)
   Genes: 1600_._6_._peg_._943

41. anteisoheptadecanoyl-glycerol-3-phosphate O-acyltransferase, EC 2.3.1.15
   Glycerol-3-phosphate + fa12coa => CoA + 1-anteisoheptadecanoyl-sn-glycerol 3-phosphate  (cytosol)

42. anteisoheptadecanoyl-1-acylglycerol-3-phosphate O-acyltransferase, EC 2.3.1.51
   fa12coa + 1-anteisoheptadecanoyl-sn-glycerol 3-phosphate => CoA + H+ + 1,2-dianteisoheptadecanoyl-sn-glycerol 3-phosphate  (cytosol)

43. anteisoheptadecanoyl-phosphatidate cytidylyltransferase, EC 2.7.7.41
   CTP + 1,2-dianteisoheptadecanoyl-sn-glycerol 3-phosphate <=> PPi + H+ + CDP-1,2-dianteisoheptadecanoylglycerol  (cytosol)
   Genes: 1600_._6_._peg_._863

44. anteisoheptadecanoyl-CDPdiacylglycerol:sn-glycerol-3-phosphate 3-phosphatidyltransferase, EC 2.7.8.5
   Glycerol-3-phosphate + CDP-1,2-dianteisoheptadecanoylglycerol <=> CMP + Dianteisoheptadecanoylphosphatidylglycerophosphate  (cytosol)
   Genes: 1600_._6_._peg_._1431

45. anteisoheptadecanoyl-Phosphatidylglycerophosphate phosphohydrolase, EC 3.1.3.27
   H2O + Dianteisoheptadecanoylphosphatidylglycerophosphate => Phosphate + H+ + Dianteisoheptadecanoylphosphatidylglycerol  (cytosol)

46. anteisoheptadecanoyl-cardiolipin synthase
   2 Dianteisoheptadecanoylphosphatidylglycerol => Glycerol + Anteisoheptadecanoylcardiolipin (B. subtilis)  (cytosol)

47. Glycerophosphodiester phosphodiesterase (Glycerophosphoglycerol), EC 3.1.4.46
   H2O + Glycerophosphoglycerol <=> H+ + Glycerol-3-phosphate + Glycerol  (cytosol)
   Genes: 1600_._6_._peg_._1157 or 1600_._6_._peg_._150 or 1600_._6_._peg_._662

48. isopentadecanoyl-CDPdiacylglycerol:sn-glycerol-3-phosphate 3-phosphatidyltransferase, EC 2.7.8.5
   Glycerol-3-phosphate + CDP-1,2-diisopentadecanoylglycerol <=> CMP + Diisopentadecanoylphosphatidylglycerophosphate  (cytosol)
   Genes: 1600_._6_._peg_._1431

49. anteisopentadecanoyl-CDPdiacylglycerol:sn-glycerol-3-phosphate 3-phosphatidyltransferase, EC 2.7.8.5
   Glycerol-3-phosphate + CDP-1,2-dianteisopentadecanoylglycerol <=> CMP + Dianteisopentadecanoylphosphatidylglycerophosphate  (cytosol)
   Genes: 1600_._6_._peg_._1431

50. Phosphatidylglycerol synthase (n-C16:0), EC 2.7.8.5
   Glycerol-3-phosphate + CDP-1,2-dihexadecanoylglycerol <=> CMP + Phosphatidylglycerophosphate dihexadecanoyl  (cytosol)
   Genes: 1600_._6_._peg_._1431

51. Phosphatidylglycerol synthase (n-C18:1), EC 2.7.8.5
   Glycerol-3-phosphate + CDP-1,2-dioctadec-11-enoylglycerol <=> CMP + Phosphatidylglycerophosphate dioctadec-11-enoyl  (cytosol)
   Genes: 1600_._6_._peg_._1431

52. isohexadecanoyl-CDPdiacylglycerol:sn-glycerol-3-phosphate 3-phosphatidyltransferase, EC 2.7.8.5
   Glycerol-3-phosphate + CDP-1,2-diisohexadecanoylglycerol <=> CMP + Diisohexadecanoylphosphatidylglycerophosphate  (cytosol)
   Genes: 1600_._6_._peg_._1431

53. Phosphatidylglycerol synthase (n-C18:0), EC 2.7.8.5
   Glycerol-3-phosphate + CDP-1,2-dioctadecanoylglycerol <=> CMP + Phosphatidylglycerophosphate dioctadecanoyl  (cytosol)
   Genes: 1600_._6_._peg_._1431

54. Phosphatidylglycerol synthase (n-C14:1), EC 2.7.8.5
   Glycerol-3-phosphate + CDP-1,2-ditetradec-7-enoylglycerol <=> CMP + Phosphatidylglycerophosphate ditetradec-7-enoyl  (cytosol)
   Genes: 1600_._6_._peg_._1431

55. Phosphatidylglycerol synthase (n-C14:0), EC 2.7.8.5
   Glycerol-3-phosphate + CDP-1,2-ditetradecanoylglycerol <=> CMP + Phosphatidylglycerophosphate ditetradecanoyl  (cytosol)
   Genes: 1600_._6_._peg_._1431

56. isoheptadecanoyl-CDPdiacylglycerol:sn-glycerol-3-phosphate 3-phosphatidyltransferase, EC 2.7.8.5
   Glycerol-3-phosphate + CDP-1,2-diisoheptadecanoylglycerol <=> CMP + Diisoheptadecanoylphosphatidylglycerophosphate  (cytosol)
   Genes: 1600_._6_._peg_._1431

57. isoheptadecanoyl-Phosphatidylglycerophosphate phosphohydrolase, EC 3.1.3.27
   H2O + Diisoheptadecanoylphosphatidylglycerophosphate => Phosphate + H+ + Diisoheptadecanoylphosphatidylglycerol  (cytosol)

58. isoheptadecanoyl-cardiolipin synthase
   2 Diisoheptadecanoylphosphatidylglycerol => Glycerol + Isoheptadecanoylcardiolipin (B. subtilis)  (cytosol)

59. isotetradecanoyl-CDPdiacylglycerol:sn-glycerol-3-phosphate 3-phosphatidyltransferase, EC 2.7.8.5
   Glycerol-3-phosphate + CDP-1,2-diisotetradecanoylglycerol <=> CMP + Diisotetradecanoylphosphatidylglycerophosphate  (cytosol)
   Genes: 1600_._6_._peg_._1431

60. Phosphatidylglycerol synthase (n-C12:0), EC 2.7.8.5
   Glycerol-3-phosphate + CDP-1,2-didodecanoylglycerol <=> CMP + Phosphatidylglycerophosphate didodecanoyl  (cytosol)
   Genes: 1600_._6_._peg_._1431

61. Phosphatidylglycerol synthase (n-C16:1), EC 2.7.8.5
   Glycerol-3-phosphate + CDP-1,2-dihexadec-9-enoylglycerol <=> CMP + Phosphatidylglycerophosphate dihexadec-9-enoyl  (cytosol)
   Genes: 1600_._6_._peg_._1431

62. Lysophospholipase L2 (2-acylglycerophosphotidate, n-C18:0), EC 3.1.1.5
   2 H+ + Glycerol-3-phosphate + ocdca => H2O + 2-octadecanoyl-sn-glycerol 3-phosphate  (cytosol)

63. Phospholipase A1 (phosphatidate, n-C18:0) (periplasm), EC 3.1.1.32
   H+ + ocdca + 2-octadecanoyl-sn-glycerol 3-phosphate => H2O + 1,2-dioctadecanoyl-sn-glycerol 3-phosphate  (cytosol)

64. CDP-diacylglycerol synthetase (n-C18:0), EC 2.7.7.41
   CTP + 1,2-dioctadecanoyl-sn-glycerol 3-phosphate <=> PPi + H+ + CDP-1,2-dioctadecanoylglycerol  (cytosol)
   Genes: 1600_._6_._peg_._863

65. Phosphatidate phosphatase (n-C18:0), EC 3.1.3.4
   H2O + 1,2-dioctadecanoyl-sn-glycerol 3-phosphate => Phosphate + H+ + 1,2-Diacyl-sn-glycerol dioctadecanoyl  (cytosol)

66. stearoyl-UDP-glucosyltransferase (monoglucosyl)
   UDP-glucose + 1,2-Diacyl-sn-glycerol dioctadecanoyl => UDP + Monoglucosyl-1,2 distearoylglycerol  (cytosol)

67. stearoyl-UDP-glucosyltransferase (diglucosyl)
   UDP-glucose + Monoglucosyl-1,2 distearoylglycerol => UDP + Diglucosyl-1,2 distearoylglycerol  (cytosol)

68. stearoyl-lipoteichoic acid synthesis (n=24), linked, unsubstituted, EC 2.7.8.12
   24 CDPglycerol + Diglucosyl-1,2 distearoylglycerol <=> 24 CMP + 24 H+ + Stearoyllipoteichoic acid (n=24), linked, unsubstituted  (cytosol)
   Genes: 1600_._6_._peg_._686

69. stearoyl-lipoteichoic acid synthesis (n=24), linked, glucose substituted, EC 2.4.1.52
   24 UDP-glucose + Stearoyllipoteichoic acid (n=24), linked, unsubstituted <=> 24 UDP + Stearoyllipoteichoic acid (n=24), linked, glucose substituted  (cytosol)
   Genes: 1600_._6_._peg_._1308

70. stearoyl-lipoteichoic acid synthesis (n=24), unlinked, D-alanine substituted
   24 ATP + 24 D-Alanine + Stearoyllipoteichoic acid (n=24), linked, unsubstituted => 24 PPi + 24 AMP + 48 H+ + Stearoyllipoteichoic acid (n=24), linked, D-alanine substituted  (cytosol)
   Genes: 1600_._6_._peg_._1579

71. stearoyl-lipoteichoic acid synthesis (n=24), linked, N-acetylglucosamine substituted, EC 2.7.8.-
   24 UDP-N-acetylglucosamine + Stearoyllipoteichoic acid (n=24), linked, unsubstituted => 24 UDP + Stearoyllipoteichoic acid (n=24), linked, N-acetyl-D-glucosamine  (cytosol)

72. isoheptadecanoyl-glycerol-3-phosphate O-acyltransferase, EC 2.3.1.15
   Glycerol-3-phosphate + fa11coa => CoA + 1-isoheptadecanoyl-sn-glycerol 3-phosphate  (cytosol)

73. isoheptadecanoyl-1-acylglycerol-3-phosphate O-acyltransferase, EC 2.3.1.51
   fa11coa + 1-isoheptadecanoyl-sn-glycerol 3-phosphate => CoA + H+ + 1,2-diisoheptadecanoyl-sn-glycerol 3-phosphate  (cytosol)

74. isoheptadecanoyl-phosphatidate cytidylyltransferase, EC 2.7.7.41
   CTP + 1,2-diisoheptadecanoyl-sn-glycerol 3-phosphate <=> PPi + H+ + CDP-1,2-diisoheptadecanoylglycerol  (cytosol)
   Genes: 1600_._6_._peg_._863

75. isoheptadecanoyl-CDPdiacylglycerol-serine O-phosphatidyltransferase, EC 2.7.8.8
   L-Serine + CDP-1,2-diisoheptadecanoylglycerol => CMP + 2 H+ + Diisoheptadecanoylphosphatidylserine  (cytosol)

76. isoheptadecanoyl-phosphatidylserine decarboxylase, EC 4.1.1.65
   2 H+ + Diisoheptadecanoylphosphatidylserine => CO2 + Diisoheptadecanoylphosphatidylethanolamine  (cytosol)

77. isoheptadecanoyl-Diacylglycerol kinase, EC 2.7.1.107
   ADP + 1,2-diisoheptadecanoyl-sn-glycerol 3-phosphate => ATP + 1,2-Diisoheptadecanoyl-sn-glycerol  (cytosol)

78. isoheptadecanoyl-UDP-glucosyltransferase (monoglucosyl)
   UDP-glucose + 1,2-Diisoheptadecanoyl-sn-glycerol => UDP + Monoglucosyl-1,2 diisoheptadecanoylglycerol  (cytosol)

79. isoheptadecanoyl-UDP-glucosyltransferase (diglucosyl)
   UDP-glucose + Monoglucosyl-1,2 diisoheptadecanoylglycerol => UDP + Diglucosyl-1,2 diisoheptadecanoylglycerol  (cytosol)

80. isoheptadecanoyl-lipoteichoic acid synthesis (n=24), linked, unsubstituted, EC 2.7.8.12
   24 CDPglycerol + Diglucosyl-1,2 diisoheptadecanoylglycerol <=> 24 CMP + 24 H+ + Isoheptadecanoyllipoteichoic acid (n=24), linked, unsubstituted  (cytosol)
   Genes: 1600_._6_._peg_._686

81. isoheptadecanoyl-lipoteichoic acid synthesis (n=24), linked, glucose substituted, EC 2.4.1.52
   24 UDP-glucose + Isoheptadecanoyllipoteichoic acid (n=24), linked, unsubstituted <=> 24 UDP + Isoheptadecanoyllipoteichoic acid (n=24), linked, glucose substituted  (cytosol)
   Genes: 1600_._6_._peg_._1308

82. isoheptadecanoyl-lipoteichoic acid synthesis (n=24), unlinked, D-alanine substituted
   24 ATP + 24 D-Alanine + Isoheptadecanoyllipoteichoic acid (n=24), linked, unsubstituted => 24 PPi + 24 AMP + 48 H+ + Isoheptadecanoyllipoteichoic acid (n=24), linked, D-alanine substituted  (cytosol)
   Genes: 1600_._6_._peg_._1579

83. isoheptadecanoyl-lipoteichoic acid synthesis (n=24), linked, N-acetylglucosamine substituted, EC 2.7.8.-
   24 UDP-N-acetylglucosamine + Isoheptadecanoyllipoteichoic acid (n=24), linked, unsubstituted => 24 UDP + Isoheptadecanoyllipoteichoic acid (n=24), linked, N-acetyl-D-glucosamine  (cytosol)

84. anteisoheptadecanoyl-CDPdiacylglycerol-serine O-phosphatidyltransferase, EC 2.7.8.8
   L-Serine + CDP-1,2-dianteisoheptadecanoylglycerol => CMP + 2 H+ + Dianteisoheptadecanoylphosphatidylserine  (cytosol)

85. anteisoheptadecanoyl-phosphatidylserine decarboxylase, EC 4.1.1.65
   2 H+ + Dianteisoheptadecanoylphosphatidylserine => CO2 + Dianteisoheptadecanoylphosphatidylethanolamine  (cytosol)

86. anteisoheptadecanoyl-Diacylglycerol kinase, EC 2.7.1.107
   ADP + 1,2-dianteisoheptadecanoyl-sn-glycerol 3-phosphate => ATP + 1,2-Dianteisoheptadecanoyl-sn-glycerol  (cytosol)

87. anteisoheptadecanoyl-UDP-glucosyltransferase (monoglucosyl)
   UDP-glucose + 1,2-Dianteisoheptadecanoyl-sn-glycerol => UDP + Monoglucosyl-1,2 dianteisoheptadecanoylglycerol  (cytosol)

88. anteisoheptadecanoyl-UDP-glucosyltransferase (diglucosyl)
   UDP-glucose + Monoglucosyl-1,2 dianteisoheptadecanoylglycerol => UDP + Diglucosyl-1,2 dianteisoheptadecanoylglycerol  (cytosol)

89. anteisoheptadecanoyl-lipoteichoic acid synthesis (n=24), linked, unsubstituted, EC 2.7.8.12
   24 CDPglycerol + Diglucosyl-1,2 dianteisoheptadecanoylglycerol <=> 24 CMP + 24 H+ + Anteisoheptadecanoyllipoteichoic acid (n=24), linked, unsubstituted  (cytosol)
   Genes: 1600_._6_._peg_._686

90. anteisoheptadecanoyl-lipoteichoic acid synthesis (n=24), linked, glucose substituted, EC 2.4.1.52
   24 UDP-glucose + Anteisoheptadecanoyllipoteichoic acid (n=24), linked, unsubstituted <=> 24 UDP + Anteisoheptadecanoyllipoteichoic acid (n=24), linked, glucose substituted  (cytosol)
   Genes: 1600_._6_._peg_._1308

91. anteisoheptadecanoyl-lipoteichoic acid synthesis (n=24), unlinked, D-alanine substituted
   24 ATP + 24 D-Alanine + Anteisoheptadecanoyllipoteichoic acid (n=24), linked, unsubstituted => 24 PPi + 24 AMP + 48 H+ + Anteisoheptadecanoyllipoteichoic acid (n=24), linked, D-alanine substituted  (cytosol)
   Genes: 1600_._6_._peg_._1579

92. anteisoheptadecanoyl-lipoteichoic acid synthesis (n=24), linked, N-acetylglucosamine substituted, EC 2.7.8.-
   24 UDP-N-acetylglucosamine + Anteisoheptadecanoyllipoteichoic acid (n=24), linked, unsubstituted => 24 UDP + Anteisoheptadecanoyllipoteichoic acid (n=24), linked, N-acetyl-D-glucosamine  (cytosol)

93. 12-methyl-tetra-decanoyl-ACP:[acyl-carrier-protein] transferase, EC 2.3.1.0
   CoA + 2 H+ + 12-methyl-tetra-decanoyl-ACP <=> fa4coa + ACP  (cytosol)
   Genes: 1600_._6_._peg_._943

94. 12-methyl-tridecanoyl-ACP:[acyl-carrier-protein] transferase, EC 2.3.1.0
   CoA + 2 H+ + 12-methyl-tridecanoyl-ACP <=> fa1coa + ACP  (cytosol)
   Genes: 1600_._6_._peg_._943

95. 15-methyl-hexa-decanoyl-ACP:[acyl-carrier-protein] transferase, EC 2.3.1.0
   CoA + 2 H+ + 15-methyl-hexa-decanoyl-ACP <=> fa11coa + ACP  (cytosol)
   Genes: 1600_._6_._peg_._943

96. 14-methyl-pentadecanoyl-ACP:[acyl-carrier-protein] transferase, EC 2.3.1.0
   CoA + 2 H+ + 14-methyl-pentadecanoyl-ACP <=> fa6coa + ACP  (cytosol)
   Genes: 1600_._6_._peg_._943

97. 3-methylbutanoyl-CoA:[acyl-carrier-protein] transferase, EC 2.3.1.0
   Isovaleryl-CoA + ACP <=> CoA + H+ + isovaleryl-ACP  (cytosol)
   Genes: 1600_._6_._peg_._943

98. 3-methylbutanoyl-ACP:malonyl-[acyl-carrier-protein] C-acyltransferase (decarboxylating), EC 2.3.1.0
   Malonyl-acyl-carrierprotein- + isovaleryl-ACP => CO2 + ACP + 5-methyl-3-oxo-hexanoyl-ACP  (cytosol)
   Genes: 1600_._6_._peg_._941 and 1600_._6_._peg_._945

99. 5-methyl-3-oxo-hexanoyl-ACP:NADP+ oxidoreductase, EC 1.1.1.0
   NADPH + H+ + 5-methyl-3-oxo-hexanoyl-ACP => NADP + 5-methyl-3-hydroxy-hexanoyl-ACP  (cytosol)

100. 5-methyl-3-hydroxy-hexanoyl-ACP hydro-lyase, EC 4.2.1.0
   5-methyl-3-hydroxy-hexanoyl-ACP => H2O + 5-methyl-trans-hex-2-enoyl-ACP  (cytosol)

101. 5-methyl-trans-hex-2-enoyl-ACP:NAD+ oxidoreductase (A-specific), EC 1.3.1.0
   NADH + H+ + 5-methyl-trans-hex-2-enoyl-ACP => NAD + 5-methyl-hexanoyl-ACP  (cytosol)
   Genes: 1600_._6_._peg_._935

102. 5-methyl-hexanoyl-ACP:malonyl-[acyl-carrier-protein] C-acyltransferase (decarboxylating), EC 2.3.1.0
   Malonyl-acyl-carrierprotein- + 5-methyl-hexanoyl-ACP => CO2 + ACP + 7-methyl-3-oxo-octanoyl-ACP  (cytosol)
   Genes: 1600_._6_._peg_._941 and 1600_._6_._peg_._945

103. 7-methyl-3-oxo-octanoyl-ACP:NADP+ oxidoreductase, EC 1.1.1.0
   NADPH + H+ + 7-methyl-3-oxo-octanoyl-ACP => NADP + 7-methyl-3-hydroxy-octanoyl-ACP  (cytosol)

104. 7-methyl-3-hydroxy-octanoyl-ACP hydro-lyase, EC 4.2.1.0
   7-methyl-3-hydroxy-octanoyl-ACP => H2O + 7-methyl-trans-oct-2-enoyl-ACP  (cytosol)

105. 7-methyl-trans-oct-2-enoyl-ACP:NAD+ oxidoreductase (A-specific), EC 1.3.1.0
   NADH + H+ + 7-methyl-trans-oct-2-enoyl-ACP => NAD + 7-methyl-octanoyl-ACP  (cytosol)
   Genes: 1600_._6_._peg_._935

106. 7-methyl-octanoyl-ACP:malonyl-[acyl-carrier-protein] C-acyltransferase (decarboxylating), EC 2.3.1.0
   Malonyl-acyl-carrierprotein- + 7-methyl-octanoyl-ACP => CO2 + ACP + 9-methyl-3-oxo-decanoyl-ACP  (cytosol)
   Genes: 1600_._6_._peg_._941 and 1600_._6_._peg_._945

107. 9-methyl-3-oxo-decanoyl-ACP:NADP+ oxidoreductase, EC 1.1.1.0
   NADPH + H+ + 9-methyl-3-oxo-decanoyl-ACP => NADP + 9-methyl-3-hydroxy-decanoyl-ACP  (cytosol)

108. 9-methyl-3-hydroxy-decanoyl-ACP hydro-lyase, EC 4.2.1.0
   9-methyl-3-hydroxy-decanoyl-ACP => H2O + 9-methyl-trans-dec-2-enoyl-ACP  (cytosol)

109. 9-methyl-trans-dec-2-enoyl-ACP:NAD+ oxidoreductase (A-specific), EC 1.3.1.0
   NADH + H+ + 9-methyl-trans-dec-2-enoyl-ACP => NAD + 9-methyl-decanoyl-ACP  (cytosol)
   Genes: 1600_._6_._peg_._935

110. 9-methyl-decanoyl-ACP:malonyl-[acyl-carrier-protein] C-acyltransferase (decarboxylating), EC 2.3.1.0
   Malonyl-acyl-carrierprotein- + 9-methyl-decanoyl-ACP => CO2 + ACP + 11-methyl-3-oxo-dodecanoyl-ACP  (cytosol)
   Genes: 1600_._6_._peg_._941 and 1600_._6_._peg_._945

111. 11-methyl-3-oxo-dodecanoyl-ACP:NADP+ oxidoreductase, EC 1.1.1.0
   NADPH + H+ + 11-methyl-3-oxo-dodecanoyl-ACP => NADP + 11-methyl-3-hydroxy-dodecanoyl-ACP  (cytosol)

112. 11-methyl-3-hydroxy-dodecanoyl-ACP hydro-lyase, EC 4.2.1.0
   11-methyl-3-hydroxy-dodecanoyl-ACP => H2O + 11-methyl-trans-dodec-2-enoyl-ACP  (cytosol)

113. 11-methyl-trans-dodec-2-enoyl-ACP:NAD+ oxidoreductase (A-specific), EC 1.3.1.0
   NADH + H+ + 11-methyl-trans-dodec-2-enoyl-ACP => NAD + 11-methyl-dodecanoyl-ACP  (cytosol)
   Genes: 1600_._6_._peg_._935

114. 11-methyl-dodecanoyl-ACP:malonyl-[acyl-carrier-protein] C-acyltransferase (decarboxylating), EC 2.3.1.0
   Malonyl-acyl-carrierprotein- + 11-methyl-dodecanoyl-ACP => CO2 + ACP + 13-methyl-3-oxo-tetra-decanoyl-ACP  (cytosol)
   Genes: 1600_._6_._peg_._941 and 1600_._6_._peg_._945

115. 13-methyl-3-oxo-tetra-decanoyl-ACP:NADP+ oxidoreductase, EC 1.1.1.0
   NADPH + H+ + 13-methyl-3-oxo-tetra-decanoyl-ACP => NADP + 13-methyl-3-hydroxy-tetra-decanoyl-ACP  (cytosol)

116. 13-methyl-3-hydroxy-tetra-decanoyl-ACP hydro-lyase, EC 4.2.1.0
   13-methyl-3-hydroxy-tetra-decanoyl-ACP => H2O + 13-methyl-trans-tetra-dec-2-enoyl-ACP  (cytosol)

117. 13-methyl-trans-tetra-dec-2-enoyl-ACP:NAD+ oxidoreductase (A-specific), EC 1.3.1.0
   NADH + H+ + 13-methyl-trans-tetra-dec-2-enoyl-ACP => NAD + 13-methyl-tetra-decanoyl-ACP  (cytosol)
   Genes: 1600_._6_._peg_._935

118. 13-methyl-tetra-decanoyl-ACP:malonyl-[acyl-carrier-protein] C-acyltransferase (decarboxylating), EC 2.3.1.0
   Malonyl-acyl-carrierprotein- + 13-methyl-tetra-decanoyl-ACP => CO2 + ACP + 15-methyl-3-oxo-hexa-decanoyl-ACP  (cytosol)
   Genes: 1600_._6_._peg_._941 and 1600_._6_._peg_._945

119. 15-methyl-3-oxo-hexa-decanoyl-ACP:NADP+ oxidoreductase, EC 1.1.1.0
   NADPH + H+ + 15-methyl-3-oxo-hexa-decanoyl-ACP => NADP + 15-methyl-3-hydroxy-hexa-decanoyl-ACP  (cytosol)

120. 15-methyl-3-hydroxy-hexa-decanoyl-ACP hydro-lyase, EC 4.2.1.0
   15-methyl-3-hydroxy-hexa-decanoyl-ACP => H2O + 15-methyl-trans-hexa-dec-2-enoyl-ACP  (cytosol)

121. 15-methyl-trans-hexa-dec-2-enoyl-ACP:NAD+ oxidoreductase (A-specific), EC 1.3.1.0
   NADH + H+ + 15-methyl-trans-hexa-dec-2-enoyl-ACP => NAD + 15-methyl-hexa-decanoyl-ACP  (cytosol)
   Genes: 1600_._6_._peg_._935

122. 4-methyl-3-oxo-hexanoyl-ACP:NADP+ oxidoreductase, EC 1.1.1.0
   NADPH + H+ + 4-methyl-3-oxo-hexanoyl-ACP => NADP + 4-methyl-3-hydroxy-hexanoyl-ACP  (cytosol)

123. 4-methyl-3-hydroxy-hexanoyl-ACP hydro-lyase, EC 4.2.1.0
   4-methyl-3-hydroxy-hexanoyl-ACP => H2O + 4-methyl-trans-hex-2-enoyl-ACP  (cytosol)

124. 4-methyl-trans-hex-2-enoyl-ACP:NAD+ oxidoreductase (A-specific), EC 1.3.1.0
   NADH + H+ + 4-methyl-trans-hex-2-enoyl-ACP => NAD + 4-methyl-hexanoyl-ACP  (cytosol)
   Genes: 1600_._6_._peg_._935

125. 4-methyl-hexanoyl-ACP:malonyl-[acyl-carrier-protein] C-acyltransferase (decarboxylating), EC 2.3.1.0
   Malonyl-acyl-carrierprotein- + 4-methyl-hexanoyl-ACP => CO2 + ACP + 6-methyl-3-oxo-octanoyl-ACP  (cytosol)
   Genes: 1600_._6_._peg_._941 and 1600_._6_._peg_._945